One subsystem of 1262954.0 (lanl/friendlyNets), a genome-scale metabolic model of Ruminococcus sp. CAG:330: 3 reactions and 1 gene.
The model file names no subsystems; reactions are grouped by the subsystem or pathway that their identifiers have in BiGG, VMH, KEGG or MetaCyc, so a group may be only a fragment of its pathway.

- L-Isoleucine + 2-Oxoglutarate <-> 3MOP + L-Glutamate in the cytosol. L-Isoleucine:2-oxoglutarate aminotransferase (EC 2.6.1.42), encoded by CDE11297.1.
- L-Valine + 2-Oxoglutarate <-> L-Glutamate + 3-Methyl-2-oxobutanoate in the cytosol. L-Valine:2-oxoglutarate aminotransferase (EC 2.6.1.42, 2.6.1.6), encoded by CDE11297.1.
- 2-Oxoglutarate + L-Leucine <-> 4MOP + L-Glutamate in the cytosol. L-Leucine:2-oxoglutarate aminotransferase (EC 2.6.1.42, 2.6.1.6, 2.6.1.67), encoded by CDE11297.1.

Subsystem: Valine, leucine and isoleucine degradation